Glutamate metabolism in Exiguobacterium aurantiacum DSM 6208
Subsystem of AGORA 1.03 Exiguobacterium aurantiacum DSM 6208, a genome-scale metabolic model of Exiguobacterium aurantiacum DSM 6208. It holds 8 reactions and 11 genes.

reaction | equation | compartment | EC | gene rule | PMID
glutamate racemase | D-Glutamate ⇌ L-glutamate(1-) | cytosol | 5.1.1.3 | g.241173.CDS.1985 | -
Glutamine Synthetase | ATP + L-glutamate(1-) + Ammonium → ADP + L-glutamine + H+ + phosphate | cytosol | 6.3.1.2 | g.241173.CDS.1509 or g.241173.CDS.1789 | -
glutaminase | L-glutamine + H2O → L-glutamate(1-) + Ammonium | cytosol | 1.4.1.13, 1.4.7.1, 3.5.1.2 | g.241173.CDS.3008 | -
Glutamate Decarboxylase | L-glutamate(1-) + H+ → 4-Aminobutanoate + CO2 | cytosol | 4.1.1.15 | g.241173.CDS.702 or g.241173.CDS.2767 | -
glutamate dehydrogenase (NAD) | L-glutamate(1-) + H2O + NAD+ → 2-Oxoglutarate + H+ + NADH + Ammonium | cytosol | 1.4.1.2, 1.4.1.3, 1.4.1.4 | g.241173.CDS.2551 | -
L-Glutamate:NADP+ oxidoreductase (transaminating) | 2 L-glutamate(1-) + NADP+ ⇌ 2-Oxoglutarate + L-glutamine + H+ + NADPH | cytosol | - | g.241173.CDS.2422 and (g.241173.CDS.1624 or g.241173.CDS.2729) | -
1-pyrroline-5-carboxylate dehydrogenase | 1-Pyrroline-5-carboxylate + 2 H2O + NAD+ → L-glutamate(1-) + H+ + NADH | cytosol | 1.2.1.88, 1.5.1.12 | g.241173.CDS.1630 | -
1-pyrroline-5-carboxylate dehydrogenase | L-Glutamate 5-semialdehyde + H2O + NAD+ → L-glutamate(1-) + 2 H+ + NADH | cytosol | 1.2.1.88, 1.5.1.12 | g.241173.CDS.1630 | -